One subsystem of EMBL GEMs Bacteroides thetaiotaomicron VPI 5482, a genome-scale metabolic model of Bacteroides thetaiotaomicron VPI 5482: 3 reactions and 3 genes.
The model file names no subsystems; reactions are grouped by the subsystem or pathway that their identifiers have in BiGG, VMH, KEGG or MetaCyc, so a group may be only a fragment of its pathway.

reaction | equation | compartment | EC | gene rule | PMID
Acetyl CoA C acyltransferase  decanoyl CoA | Acetyl-CoA + Decanoyl CoA ⇌ 3-Oxododecanoyl-CoA + CoA | cytosol | 2.3.1.16 | - | -
Acyl CoA dehydrogenase  decanoyl CoA | NAD+ + Decanoyl CoA ⇌ Trans-Dec-2-enoyl-CoA + H+ + NADH | cytosol | 1.1.1, 1.3.99.3 | NP_810719.1 | -
B-ketoacyl synthetase (n-C14:0) | Acetyl-CoA + 17 H+ + 6 Malonyl-CoA + 12 NADPH → 6 CO2 + 7 CoA + 5 H2O + 12 NADP+ + Tetradecanoate (n-C14:0) | cytosol | 2.3.1.41 | NP_809035.1 and NP_812270.1 | -

Subsystem: Lipids